426430.24 (emmamglass/PATHGENN): superpathway of phospholipid biosynthesis I (bacteria)
Organism: Staphylococcus aureus subsp. aureus str. Newman
3 reactions.
The model file names no subsystems; reactions are grouped by the subsystem or pathway that their identifiers have in BiGG, VMH, KEGG or MetaCyc, so a group may be only a fragment of its pathway.

1. Acyl-Coa:Sn-Glycerol-3-Phosphate 1-O-Acyltransferase (rxn10204_c), EC 2.3.1.15
   Glycerol-3-phosphate + strcoa -> CoA + 1-octadecanoyl-sn-glycerol 3-phosphate  (cytosol)

2. 1-Acylglycerolphosphate Acyltransferase (rxn37219_c), EC 2.3.1.51
   strcoa + 1-octadecanoyl-sn-glycerol 3-phosphate -> (2R)-2,3-bis(octadecanoyloxy)propyl phosphate + CoA  (cytosol)

3. Cytidine Diphosphoglyceride Pyrophosphorylase (rxn36659_c), EC 2.7.7.41
   CTP + (2R)-2,3-bis(octadecanoyloxy)propyl phosphate -> PPi + CDP-1,2-dioctadecanoylglycerol  (cytosol)